Galactose metabolism in Staphylococcus equorum subsp. equorum Mu2
Subsystem of AGORA 1.03 Staphylococcus equorum subsp. equorum Mu2, a genome-scale metabolic model of Staphylococcus equorum subsp. equorum Mu2. It holds 9 reactions and 12 genes.

1. 2-dehydro-3-deoxy-6-phosphogalactonate aldolase (DDPGALA), EC 4.1.2.21, 4.1.2.55
   2-Dehydro-3-deoxy-D-galactonate 6-phosphate ⇌ Glyceraldehyde 3-phosphate + pyruvate  (cytosol)
   Genes: g.24945.CDS.2032

2. galactose-6-phosphate isomerase (GAL6PI)
   6-Phospho-D-galactose ⇌ D-Tagatose 6-phosphate  (cytosol)
   Genes: g.24945.CDS.65

3. Galactitol-1-phosphate dehydrogenase (GLTPD), EC 1.1.1.251, 1.1.1.
   Galactitol 1-phosphate + Nicotinamide adenine dinucleotide ⇌ proton + Nicotinamide adenine dinucleotide - reduced + D-Tagatose 6-phosphate  (cytosol)
   Genes: (g.24945.CDS.414 or g.24945.CDS.649) or (g.24945.CDS.649 or g.24945.CDS.414)

4. b-galactosidase (LACZ), EC 3.2.1.108, 3.2.1.23
   Water + Lactose → D-Galactose + D-glucose  (cytosol)
   Genes: g.24945.CDS.1487 or g.24945.CDS.1487

5. Galactokinase (GALK)
   ATP + D-Galactose → ADP + (2R,3R,4S,5R,6R)-3,4,5-trihydroxy-6-(hydroxymethyl)oxan-2-yl phosphate + proton  (cytosol)
   Genes: g.24945.CDS.466

6. Galactose-1-Phosphate Uridylyltransferase (GALT), EC 2.7.7.10, 2.7.7.64
   (2R,3R,4S,5R,6R)-3,4,5-trihydroxy-6-(hydroxymethyl)oxan-2-yl phosphate + proton + UTP ⇌ Diphosphate + UDP-D-galactose(2-)  (cytosol)
   Genes: g.24945.CDS.609

7. UDPglucose 4-Epimerase (UDPG4E), EC 5.1.3.2
   UDPglucose ⇌ UDP-D-galactose(2-)  (cytosol)
   Genes: g.24945.CDS.332 or g.24945.CDS.1908

8. UDPglucose-Hexose-1-Phosphate Uridylyltransferase (UGLT), EC 2.7.7.12
   (2R,3R,4S,5R,6R)-3,4,5-trihydroxy-6-(hydroxymethyl)oxan-2-yl phosphate + UDPglucose ⇌ D-Glucose 1-phosphate + UDP-D-galactose(2-)  (cytosol)

9. UTP-Glucose-1-Phosphate Uridylyltransferase (GALU)
   D-Glucose 1-phosphate + proton + UTP ⇌ Diphosphate + UDPglucose  (cytosol)
   Genes: g.24945.CDS.1523 or g.24945.CDS.1864 or g.24945.CDS.1475